One subsystem of Path2Models BMID000000140935, a genome-scale metabolic model of Oceanobacillus iheyensis (strain DSM 14371 / JCM 11309 / KCTC 3954 / HTE831): 2 reactions and 2 genes.
The model assigns no subsystems; reactions are grouped by the KEGG pathway of their KEGG reaction, so a group may be only a fragment of its pathway. Arrows are two-way because the pipeline did not curate directions.

1. 2-phenylacetamide amidohydrolase, EC 3.5.1.4
   H(+) + H2O + 2-phenylacetamide <=> H(+) + NH4(+) + phenylacetate  (intracellular)
   Genes: OB0711

2. R05551, EC 3.5.1.4, 3.5.1.49
   H2O + acrylamide <=> acrylate + NH4(+)  (intracellular)
   Genes: OB0711 or MetaCyc_GI2A_2445_MONOMER

Genes: OB0711, MetaCyc_GI2A_2445_MONOMER

Subsystem: Styrene degradation